Transport, Mitochondrial in an organism or community that the file does not name
Subsystem of bin24.mdl (vicru93/Community-scale-metabolic-modelling-in-AD), a genome-scale metabolic model of an organism or community that the file does not name. It holds 4 reactions.
The model file names no subsystems; reactions are grouped by the subsystem or pathway that their identifiers have in BiGG, VMH, KEGG or MetaCyc, so a group may be only a fragment of its pathway.

1. O2 transport via diffusion (rxn05468_c0)
   O2 [extracellular space] => O2 [cytosol]

2. acetaldehyde transport via diffusion (extracellular to periplasm) (rxn08032_c0)
   Acetaldehyde [cytosol] <=> Acetaldehyde [extracellular space]

3. CoA transporter (rxn10832_c0)
   CoA [extracellular space] => CoA [cytosol]

4. L-tryptophan transport in via proton symport (rxn05663_c0), EC 2.A.3.1.-
   L-Tryptophan [extracellular space] + H+ [extracellular space] => L-Tryptophan [cytosol] + H+ [cytosol]